D-Glutamine and D-glutamate metabolism in Lactobacillus delbrueckii subsp. lactis DSM 20072
Subsystem of Lactobacillus delbrueckii subsp. lactis DSM 20072 (Tjmoutinho/Lactobacillus), a genome-scale metabolic model of Lactobacillus delbrueckii subsp. lactis DSM 20072. It holds 3 reactions and 3 genes.
The model file names no subsystems; reactions are grouped by the subsystem or pathway that their identifiers have in BiGG, VMH, KEGG or MetaCyc, so a group may be only a fragment of its pathway.

- L-Glutamate <-> D-Glutamate in the cytosol. glutamate racemase (EC 5.1.1.3), encoded by 888027_._6_._peg_._1528 or 888027_._6_._peg_._1128.
- ATP + D-Glutamate + UDP-N-acetylmuramoyl-L-alanine -> ADP + Phosphate + H+ + UDP-N-acetylmuramoyl-L-alanyl-D-glutamate in the cytosol. UDP-N-acetylmuramoyl-L-alanine:D-glutamate ligase(ADP-forming) (EC 6.3.2.9), encoded by 888027_._6_._peg_._663.
- ATP + L-Alanine + UDP-MurNAc -> ADP + Phosphate + H+ + UDP-N-acetylmuramoyl-L-alanine in the cytosol. UDP-N-acetylmuramate:L-alanine ligase (ADP-forming) (EC 6.3.2.8), no gene assigned.

Genes: 888027_._6_._peg_._663, 888027_._6_._peg_._1528, 888027_._6_._peg_._1128